Salmonella_enterica_subsp._enterica_serovar_Typhimurium_str._LT2_SEED_model (yw595/SEED): Folate biosynthesis
Organism: Salmonella enterica subsp. enterica serovar Typhimurium str. LT2
16 reactions and 12 genes.
The model file names no subsystems; reactions are grouped by the subsystem or pathway that their identifiers have in BiGG, VMH, KEGG or MetaCyc, so a group may be only a fragment of its pathway.

1. GTP 7,8-8,9-dihydrolase (rxn00302), EC 3.5.4.16
   H2O + GTP -> Formamidopyrimidine nucleoside triphosphate  (cytosol)
   Genes: peg.2320

2. Formamidopyrimidine nucleoside triphosphate 7,8-8,9-dihydrolase (rxn03419), EC 3.5.4.16
   H2O + Formamidopyrimidine nucleoside triphosphate <-> Formate + H+ + 2,5-Diaminopyrimidine nucleoside triphosphate  (cytosol)
   Genes: peg.2320

3. GTP 7,8-8,9-dihydrolase (rxn03421), EC 3.5.4.16
   2,5-Diaminopyrimidine nucleoside triphosphate <-> 2,5-Diamino-6-(5'-triphosphoryl-3',4'-trihydroxy-2'-oxopentyl)- amino-4-oxopyrimidine  (cytosol)
   Genes: peg.2320

4. 2-Amino-4-hydroxy-6-(erythro-1,2,3-trihydroxypropyl) (rxn03174), EC 3.5.4.16
   2,5-Diamino-6-(5'-triphosphoryl-3',4'-trihydroxy-2'-oxopentyl)- amino-4-oxopyrimidine -> H2O + 7,8-Dihydroneopterin 3'-triphosphate  (cytosol)
   Genes: peg.2320

5. Dihydroneopterin triphosphate pyrophosphatase (rxn03173), EC 3.6.1.-
   H2O + 7,8-Dihydroneopterin 3'-triphosphate -> PPi + Dihydroneopterin phosphate  (cytosol)
   Genes: peg.2015

6. Dihydroneopterin monophosphate dephosphorylase (rxn03168), EC 3.6.1.-
   H2O + Dihydroneopterin phosphate -> Phosphate + H+ + Dihydroneopterin  (cytosol)
   Genes: AUTOCOMPLETION

7. 2-Amino-4-hydroxy-6-(D-erythro-1,2,3-trihydroxypropyl)-7,8- (rxn02504), EC 4.1.2.25
   Dihydroneopterin <-> Glycolaldehyde + 6-hydroxymethyl dihydropterin  (cytosol)
   Genes: peg.3401

8. ATP:2-amino-4-hydroxy-6-hydroxymethyl-7,8-dihydropteridine (rxn02503), EC 2.7.6.3
   ATP + 6-hydroxymethyl dihydropterin <-> AMP + 2-Amino-4-hydroxy-6-hydroxymethyl-7-8-dihydropteridinediphosphate  (cytosol)
   Genes: peg.193

9. 2-Amino-4-hydroxy-6-hydroxymethyl-7,8-dihydropteridine- (rxn02201), EC 2.5.1.15
   ABEE + 2-Amino-4-hydroxy-6-hydroxymethyl-7-8-dihydropteridinediphosphate -> PPi + Dihydropteroate  (cytosol)
   Genes: peg.3492

10. 2-Amino-4-hydroxy-6-hydroxymethyl-7,8-dihydropteridine:4- (rxn02200), EC 2.5.1.15
   ABEE + 6-hydroxymethyl dihydropterin <-> H2O + Dihydropteroate  (cytosol)
   Genes: peg.3492

11. 7,8-dihydropteroate:L-glutamate ligase (ADP-forming) (rxn01603), EC 6.3.2.17
   ATP + L-Glutamate + Dihydropteroate -> ADP + Phosphate + H+ + Dihydrofolate  (cytosol)
   Genes: peg.2504

12. NADH:6,7-dihydropteridine oxidoreductase (rxn01313), EC 1.5.1.34
   NADH + H+ + Dihydrobiopterin <-> NAD + Tetrahydrobiopterin  (cytosol)
   Genes: peg.610

13. NADPH:6,7-dihydropteridine oxidoreductase (rxn01314), EC 1.5.1.34
   NADPH + H+ + Dihydrobiopterin <-> NADP + Tetrahydrobiopterin  (cytosol)
   Genes: peg.610

14. chorismate:L-glutamine aminotransferase (rxn01257), EC 2.6.1.85
   L-Glutamine + Chorismate <-> L-Glutamate + ADC  (cytosol)
   Genes: (peg.1924) or (peg.3666) or (peg.1820)

15. Tetrahydrofolate:L-glutamate gamma-ligase (ADP-forming) (rxn00689), EC 6.3.2.17
   ATP + L-Glutamate + Tetrahydrofolate -> ADP + Phosphate + H+ + THF-L-glutamate  (cytosol)
   Genes: peg.2504

16. 4-amino-4-deoxychorismate pyruvate-lyase (rxn03841), EC 4.1.3.38
   ADC -> Pyruvate + H+ + ABEE  (cytosol)
   Genes: peg.1267